A KEGG organism pathway
Organism: Rhizobium sp. C104 (Prokaryotes > Bacteria > Alphaproteobacteria > Rhizobium)
Projected from a reference pathway through KEGG orthologs, so not all of it need apply to this organism.
Only part of this genome's gene assignments is listed here.

Reactions:
- UDP-N-acetyl-alpha-D-glucosamine => UDP-2-acetamido-4-dehydro-2,6-dideoxyglucose. UDP-N-acetyl-alpha-D-glucosamine <=> UDP-2-acetamido-4-dehydro-2,6-dideoxyglucose + H2O (R10266, EC 4.2.1.135). Catalysed by UDP-N-acetylglucosamine 4,6-dehydratase: MF410_24400.
- dTDP-glucose => dTDP-4-oxo-6-deoxy-D-glucose. dTDP-glucose <=> dTDP-4-oxo-6-deoxy-D-glucose + H2O (R06513, EC 4.2.1.46). Catalysed by dTDP-glucose 4,6-dehydratase: rfbB (MF410_11270).
- D-Glucose 1-phosphate <=> CDP-glucose. CTP + D-Glucose 1-phosphate <=> Diphosphate + CDP-glucose (R00956, EC 2.7.7.33). Catalysed by glucose-1-phosphate cytidylyltransferase: rfbF (MF410_18020).
- GDP-mannose => GDP-4-dehydro-6-deoxy-D-mannose. GDP-mannose <=> GDP-4-dehydro-6-deoxy-D-mannose + H2O (R00888, EC 4.2.1.47). Catalysed by GDPmannose 4,6-dehydratase: gmd (MF410_24100).
- N-Acetyl-alpha-D-glucosamine 1-phosphate => UDP-N-acetyl-alpha-D-glucosamine. UTP + N-Acetyl-alpha-D-glucosamine 1-phosphate <=> Diphosphate + UDP-N-acetyl-alpha-D-glucosamine (R00416, EC 2.7.7.23). Catalysed by bifunctional UDP-N-acetylglucosamine pyrophosphorylase / glucosamine-1-phosphate N-acetyltransferase: glmU (MF410_08230).

The pathway described above: O-Antigen nucleotide sugar biosynthesis - Rhizobium sp. C104
KEGG pathway rhic00541
Class: Metabolism > Glycan biosynthesis and metabolism

Modules complete in this genome:
- UDP-QuiNAc biosynthesis, UDP-GlcNAc => UDP-QuiNAc (M01009)
